AGORA2 Streptococcus agalactiae GB00640: Inositol phosphate metabolism
Organism: Streptococcus agalactiae GB00640
6 reactions and 5 genes.

1. ATP:1D-Myo-Inositol-1, 3, 4, 6-Tetrakisphosphate 5-Phosphotransferase (HMR_6568), EC 2.7.1.140
   ATP + myo-inositol 1,3,4,6-tetrakisphosphate(8-) => ADP + H+ + myo-inositol 1,3,4,5,6-pentakisphosphate(10-)  (cytosol)
   Genes: SAG0334_RS114135 or WP_000604243.1

2. myo-Inositol-hexakisphosphate 6-phosphohydrolase (MINOHPPH)
   H2O + myo-inositol hexakisphosphate(12-) <=> myo-inositol 1,3,4,5,6-pentakisphosphate(10-) + phosphate  (cytosol)
   Genes: SAG0334_RS112840

3. Myo-Inositol 1-Phosphatase (MI1PP), EC 3.1.3.25
   H2O + 1D-myo-inositol 1-phosphate(2-) => myo-inositol + phosphate  (cytosol)
   Genes: SAG0334_RS111305

4. Myo-Inositol 3-Phosphatase (MI3PP), EC 3.1.3.25
   H2O + 1D-myo-inositol 3-phosphate(2-) => myo-inositol + phosphate  (cytosol)
   Genes: SAG0334_RS111305

5. Myo-Inositol 4-Phosphatase (MI4PP), EC 3.1.3.25
   H2O + 1D-myo-inositol 4-phosphate(2-) => myo-inositol + phosphate  (cytosol)
   Genes: SAG0334_RS111305

6. ATP:1-phosphatidyl-1D-myo-inositol-4-phosphate 5-phosphotransferase (PMIPPT)
   ATP + 1-phosphatidyl-1D-myo-inositol 4-phosphate(3-) <=> ADP + H+ + phosphatidylinositol 4,5-bisphosphate  (cytosol)
   Genes: QOR44_RS03075